Cardiolipin Biosynthesis CL(20:2(11Z,14Z)/22:5(4Z,7Z,10Z,13Z,16Z)/22:5(4Z,7Z,10Z,13Z,16Z)/20:3(11Z,14Z,17Z)) (SMP0253683)

Organism: Homo sapiens
Category: Metabolite Pathway / Metabolic

Summary
Cardiolipin (CL) is an important component of the inner mitochondrial membrane where it constitutes about 20% of the total lipid composition. It is essential for the optimal function of numerous enzymes that are involved in mitochondrial energy metabolism (Wikipedia). Cardiolipin biosynthesis occurs mainly in the mitochondria, but there also exists an alternative synthesis route for CDP-diacylglycerol that takes place in the endoplasmic reticulum. This second route may supplement this pathway. All membrane-localized enzymes are coloured dark green in the image. First, dihydroxyacetone phosphate (or glycerone phosphate) from glycolysis is used by the cytosolic enzyme glycerol-3-phosphate dehydrogenase [NAD(+)] to synthesize sn-glycerol 3-phosphate. Second, the mitochondrial outer membrane enzyme glycerol-3-phosphate acyltransferase esterifies an acyl-group to the sn-1 position of sn-glycerol 3-phosphate to form 1-acyl-sn-glycerol 3-phosphate (lysophosphatidic acid or LPA). Third, the enzyme 1-acyl-sn-glycerol-3-phosphate acyltransferase converts LPA into phosphatidic acid (PA or 1,2-diacyl-sn-glycerol 3-phosphate) by esterifying an acyl-group to the sn-2 position of the glycerol backbone. PA is then transferred to the inner mitochondrial membrane to continue cardiolipin synthesis. Fourth, magnesium-dependent phosphatidate cytidylyltransferase catalyzes the conversion of PA into CDP-diacylglycerol. Fifth, CDP-diacylglycerol--glycerol-3-phosphate 3-phosphatidyltransferase synthesizes phosphatidylglycerophosphate (PGP). Sixth, phosphatidylglycerophosphatase and protein-tyrosine phosphatase dephosphorylates PGP to form phosphatidylglycerol (PG). Last, cardiolipin synthase catalyzes the synthesis of cardiolipin by transferring a phosphatidyl group from a second CDP-diacylglycerol to PG. It requires a divalent metal cation cofactor.

Reactions among these elements
1. Dihydroxyacetone phosphate + NADH => Glycerol 3-phosphate + NAD; catalyst: Glycerol-3-phosphate dehydrogenase [NAD(+)], cytoplasmic (GPD1)
2. Eicosadienoyl-CoA + Glycerol 3-phosphate => Coenzyme A + LysoPA(20:2(11Z,14Z)/0:0); catalyst: Glycerol-3-phosphate acyltransferase (GPAM)
3. LysoPA(20:2(11Z,14Z)/0:0) + Osbondoyl-CoA => Coenzyme A + PA(20:2(11Z,14Z)/22:5(4Z,7Z,10Z,13Z,16Z)); catalyst: 1-Acyl-sn-glycerol-3-phosphate acyltransferase epsilon

Proteins
Glycerol-3-phosphate dehydrogenase [NAD(+)], cytoplasmic (GPD1, P21695); 1-Acyl-sn-glycerol-3-phosphate acyltransferase epsilon (AGPAT5, Q9NUQ2); Phosphatidate cytidylyltransferase 2 (CDS2, O95674); CDP-diacylglycerol--glycerol-3-phosphate 3-phosphatidyltransferase, mitochondrial (PGS1, Q32NB8); Phosphatidylglycerophosphatase and protein-tyrosine phosphatase 1 (PTPMT1, Q8WUK0); Cardiolipin synthase (CRLS1, Q9UJA2); Glycerol-3-phosphate acyltransferase

Genes in the diagram
GPAM

Metabolites
Coenzyme A; Cytidine monophosphate; Cytidine triphosphate; Dihydroxyacetone phosphate; Eicosadienoyl-CoA; Glycerol 3-phosphate; Hydrogen Ion; LysoPA(20:2(11Z,14Z)/0:0); NAD; NADH; Osbondoyl-CoA; PA(20:2(11Z,14Z)/22:5(4Z,7Z,10Z,13Z,16Z)); PG(16:0/16:0); Phosphate; Pyrophosphate; Water

References
PMID 16678169, PMID 21173190, PMID 22409430, PMID 18238778, PMID 16460752, PMID 24549054, PMID 7772607, PMID 14702039, PMID 17974005